Riboflavin metabolism in an organism or community that the file does not name
Subsystem of ModelinRefCondition_3pg (SystemsBioinformatics/cbmpy), a genome-scale metabolic model of an organism or community that the file does not name. It holds 3 reactions.
The model file names no subsystems; reactions are grouped by the subsystem or pathway that their identifiers have in BiGG, VMH, KEGG or MetaCyc, so a group may be only a fragment of its pathway.

reaction | equation | compartment | EC | gene rule | PMID
acid phosphatase (FMN) | H2O + FMN → Phosphate + Riboflavin | cytosol | 3.1.3.102, 3.1.3.2 | - | -
GTP cyclohydrolase II | 3 H2O + GTP → 2 H+ + Diphosphate + Formate + 2,5-Diamino-6-hydroxy-4-(5'-phosphoribosylamino)-pyrimidine | cytosol | - | - | -
diaminohydroxyphosphoribosylaminopyrimidine deaminase | H+ + H2O + 2,5-Diamino-6-hydroxy-4-(5'-phosphoribosylamino)-pyrimidine → Ammonium + 5-Amino-6-(5'-phosphoribosylamino)uracil | cytosol | - | - | -